D-Alanine Metabolism (SMP0644007)

Organism: Bacteroides fluxus YIT 12057
Category: Metabolite Pathway / Metabolic
Propagated by homology from SMP0000791

Summary
L-Alanine is an essential component of both proteins and Peptidoglycan. Peptidoglycan also contain about three molecules of D-alanine for every L-alanine, comprising of only about 10% of the total alanine synthesized flowing into peptidoglycan. (More info can be found at L-alanine metabolism pathway: PW000788 or SMP0000810) In this pathway, D-amino acid dehydrogenase degrades D-alanine to form pyruvate, pyruvate then serving as a source of carbon for central metabolism. D-alanine can be formed by either biosynthetic alanine racemase or catabolic alanine racemase. D-alanine is required for forming cell wall peptidoglycan (murein). D-alanine is metabolized by ATP driven D-alanine ligase A and B resulting in D-alanyl-D-alanine. This product is incorporated into peptidoglycan biosynthesis.